Path2Models BMID000000140611: Pyruvate metabolism
Organism: Thiomicrospira crunogena (strain XCL-2)
31 reactions and 43 genes.
The model assigns no subsystems; reactions are grouped by the KEGG pathway of their KEGG reaction, so a group may be only a fragment of its pathway. Arrows are two-way because the pipeline did not curate directions.

1. (R)-S-Lactoylglutathione methylglyoxal-lyase (isomerizing) (MNXR3231_i), EC 4.4.1.5
   methylglyoxal + glutathione ⇌ (R)-S-lactoylglutathionate(1-)  (intracellular)
   Genes: Tcr_1536 or MetaCyc_GHE8_1578_MONOMER
   KEGG R02530

2. (R)-S-Lactoylglutathione hydrolase (MNXR2772_i), EC 3.1.2.6
   H(+) + (R)-lactate + glutathione ⇌ (R)-S-lactoylglutathionate(1-) + H2O  (intracellular)
   Genes: Tcr_0926 or Tcr_0932 or MetaCyc_GHE8_947_MONOMER
   KEGG R01736

3. Acetyl-CoA:carbon-dioxide ligase (ADP-forming) (MNXR358_i), EC 6.4.1.2
   H(+) + malonyl-CoA(5-) + ADP + phosphate ⇌ acetyl-CoA(4-) + ATP + bicarbonate  (intracellular)
   Genes: Tcr_0443 or Tcr_0444 or Tcr_0805 or Tcr_1264
   KEGG R00742

4. acetyl-CoA:enzyme N6-(dihydrolipoyl)lysine S-acetyltransferase (MNXR15075_i), EC 2.3.1.12
   dihydrolipoylprotein + acetyl-CoA(4-) ⇌ CoA + [Dihydrolipoyllysine-residue acetyltransferase] S-acetyldihydrolipoyllysine  (intracellular)
   Genes: Tcr_1002 or Tcr_1001 or Tcr_1003 or Tcr_1491
   KEGG R02569

5. R03270 (MNXR59470_i), EC 1.2.4.1
   H(+) + [Dihydrolipoyllysine-residue acetyltransferase] S-acetyldihydrolipoyllysine + Thiamine diphosphate ⇌ 2-Hydroxyethyl-ThPP + Enzyme N6-(lipoyl)lysine  (intracellular)
   Genes: Tcr_1001 or Tcr_1002 or Tcr_1003 or Tcr_1491
   KEGG R03270

6. pyruvate:thiamin diphosphate acetaldehydetransferase (decarboxylating) (MNXR59103_i), EC 1.2.4.1, 2.2.1.6, 4.1.1.1
   H(+) + H(+) + pyruvate + Thiamine diphosphate ⇌ CO(2) + 2-Hydroxyethyl-ThPP  (intracellular)
   Genes: Tcr_1001 or Tcr_0051 or Tcr_0634 or Tcr_0635 or Tcr_2032 or Tcr_1002 or Tcr_1003 or Tcr_1491 or MetaCyc_GHE8_1022_MONOMER
   KEGG R00014

7. phosphate:oxaloacetate carboxy-lyase (adding phosphate;phosphoenolpyruvate-forming) (MNXR4381_i), EC 4.1.1.31
   H(+) + oxaloacetate + phosphate ⇌ CO(2) + H2O + phosphoenolpyruvate  (intracellular)
   Genes: Tcr_1521
   KEGG R00345

8. pyruvate:ferredoxin 2-oxidoreductase (CoA-acetylating) (MNXR56605_i), EC 1.2.7.-, 1.2.7.1
   H(+) + CO(2) + reduced ferredoxin + acetyl-CoA(4-) ⇌ CoA + oxidized ferredoxin + pyruvate  (intracellular)
   Genes: Tcr_1001 or Tcr_1002 or Tcr_1003 or Tcr_1491
   KEGG R01196

9. ATP:pyruvate 2-O-phosphotransferase (MNXR4545_i), EC 2.7.1.40
   pyruvate + ATP ⇌ H(+) + ADP + phosphoenolpyruvate  (intracellular)
   Genes: Tcr_0247 or Tcr_0619 or Tcr_1186 or MetaCyc_GHE8_247_MONOMER
   KEGG R00200

10. ATP:pyruvate,water phosphotransferase (MNXR4414_i), EC 2.7.9.2
   H2O + pyruvate + ATP ⇌ 2 H(+) + AMP + phosphoenolpyruvate + phosphate  (intracellular)
   Genes: Tcr_1186 or Tcr_0247 or MetaCyc_GHE8_1215_MONOMER
   KEGG R00199

11. NTP:pyruvate O2-phosphotransferase (MNXR15015_i), EC 2.7.1.40
   pyruvate + ribonucleoside triphosphate ⇌ ribonucleoside diphosphate + phosphoenolpyruvate  (intracellular)
   Genes: Tcr_0247 or Tcr_1186
   KEGG R02320

12. ATP:oxaloacetate carboxy-lyase (transphosphorylating;phosphoenolpyruvate-forming) (MNXR4383_i), EC 4.1.1.49
   CO(2) + ADP + phosphoenolpyruvate ⇌ ATP + oxaloacetate  (intracellular)
   Genes: Tcr_1521
   KEGG R00341

13. (S)-Malate:(acceptor) oxidoreductase (MNXR59231_i), EC 1.1.5.4, 1.1.99.16
   H(+) + FAD + (S)-malate ⇌ H(+) + FADH2 + oxaloacetate  (intracellular)
   Genes: Tcr_1873
   KEGG R01257

14. GTP:oxaloacetate carboxy-lyase (adding GTP;phosphoenolpyruvate-forming) (MNXR55831_i), EC 4.1.1.32
   H(+) + oxaloacetate + GTP ⇌ CO(2) + GDP(2-) + phosphoenolpyruvate  (intracellular)
   Genes: Tcr_1521
   KEGG R00431

15. ITP:oxaloacetate carboxy-lyase (adding ITP; phosphoenolpyruvate-forming) (MNXR57656_i), EC 4.1.1.32, 4.1.1.49
   H(+) + CO(2) + phosphoenolpyruvate + IDP ⇌ ITP(3-) + oxaloacetate  (intracellular)
   Genes: Tcr_1521
   KEGG R00726

16. (S)-malate:NAD+ oxidoreductase (MNXR3464_i), EC 1.1.1.299, 1.1.1.37, 1.1.1.38
   H(+) + NADH(2-) + oxaloacetate ⇌ NAD(+) + (S)-malate  (intracellular)
   KEGG R00342

17. (S)-malate hydro-lyase (fumarate-forming) (MNXR2338_i), EC 4.2.1.2
   H2O + fumarate(2-) ⇌ (S)-malate  (intracellular)
   Genes: Tcr_1384 or MetaCyc_GHE8_1419_MONOMER
   KEGG R01082

18. acetyl-CoA:glyoxylate C-acetyltransferase (thioester-hydrolysing, carboxymethyl-forming) (MNXR3388_i), EC 2.3.3.9, 4.1.3.2
   H2O + acetyl-CoA(4-) + glyoxylate ⇌ H(+) + CoA + (S)-malate  (intracellular)
   KEGG R00472

19. enzyme N6-(dihydrolipoyl)lysine:NAD+ oxidoreductase (MNXR60456_i), EC 1.8.1.4
   H(+) + NADH(2-) + Enzyme N6-(lipoyl)lysine ⇌ dihydrolipoylprotein + NAD(+)  (intracellular)
   Genes: Tcr_1003 or Tcr_1491 or Tcr_1709 or Tcr_1710 or Tcr_1001 or Tcr_1002
   KEGG R07618

20. (R)-Lactate:NAD+ oxidoreductase (MNXR3212_i), EC 1.1.1.28
   H(+) + NADH(2-) + pyruvate ⇌ (R)-lactate + NAD(+)  (intracellular)
   Genes: Tcr_1607 or MetaCyc_GHE8_1650_MONOMER
   KEGG R00704

21. (S)-Lactate:NAD+ oxidoreductase (MNXR3215_i), EC 1.1.1.27
   H(+) + NADH(2-) + pyruvate ⇌ (S)-lactate + NAD(+)  (intracellular)
   KEGG R00703

22. Acetaldehyde:NAD+ oxidoreductase (MNXR657_i), EC 1.17.1.4, 1.2.1.18, 1.2.1.19, 1.2.1.21, 1.2.1.22, 1.2.1.24, 1.2.1.28, 1.2.1.3, 1.2.1.31, 1.2.1.32, 1.2.1.36, 1.2.1.39, 1.2.1.41, 1.2.1.46, 1.2.1.47, 1.2.1.48, 1.2.1.5, 1.2.1.69, 1.2.1.8, 1.5.1.12
   H2O + acetaldehyde + NAD(+) ⇌ 2 H(+) + NADH(2-) + acetate  (intracellular)
   Genes: MetaCyc_GHE8_222_MONOMER or MetaCyc_GHE8_1937_MONOMER
   KEGG R00710

23. ATP:acetate adenylyltransferase (MNXR56306_i), EC 6.2.1.1
   H(+) + acetate + ATP ⇌ diphosphate(3-) + acetyl AMP  (intracellular)
   Genes: Tcr_1116
   KEGG R00316

24. acetyl adenylate:CoA acetyltransferase (MNXR56276_i), EC 6.2.1.1
   H(+) + AMP + acetyl-CoA(4-) ⇌ CoA + acetyl AMP  (intracellular)
   Genes: Tcr_1116
   KEGG R00236

25. Acetate:CoA ligase (ADP-forming) (MNXR9724_i), EC 6.2.1.13
   CoA + acetate + ATP ⇌ acetyl-CoA(4-) + ADP + phosphate  (intracellular)
   Genes: Tcr_1116
   KEGG R00229

26. acetyl-CoA:3-methyl-2-oxobutanoate C-acetyltransferase (thioester-hydrolysing, carboxymethyl-forming) (MNXR3135_i), EC 2.3.3.13, 4.1.3.12
   H2O + acetyl-CoA(4-) + 3-methyl-2-oxobutanoate ⇌ H(+) + CoA + (2S)-2-isopropylmalate(2-)  (intracellular)
   Genes: Tcr_0611 or Tcr_1878 or MetaCyc_GHE8_621_MONOMER or MetaCyc_GHE8_1928_MONOMER
   KEGG R01213

27. Acetyl-CoA:formate C-acetyltransferase (MNXR4175_i), EC 1.97.1.4, 2.3.1.54
   CoA + pyruvate ⇌ acetyl-CoA(4-) + formate  (intracellular)
   Genes: Tcr_1001 or Tcr_1002 or Tcr_1003 or Tcr_1491
   KEGG R00212

28. acetaldehyde:NAD+ oxidoreductase (CoA-acetylating) (MNXR353_i), EC 1.2.1.10
   H(+) + NADH(2-) + acetyl-CoA(4-) ⇌ CoA + acetaldehyde + NAD(+)  (intracellular)
   Genes: MetaCyc_GHE8_222_MONOMER or MetaCyc_GHE8_1937_MONOMER
   KEGG R00228

29. acetyl-CoA:phosphate acetyltransferase (MNXR4502_i), EC 2.3.1.8
   CoA + acetyl phosphate(2-) ⇌ acetyl-CoA(4-) + phosphate  (intracellular)
   KEGG R00230

30. ATP:acetate phosphotransferase (MNXR390_i), EC 2.7.2.1, 2.7.2.15
   acetyl phosphate(2-) + ADP ⇌ acetate + ATP  (intracellular)
   Genes: MetaCyc_GHE8_2190_MONOMER
   KEGG R00315

31. Succinate:ubiquinone oxidoreductase (MNXR35686_i), EC 1.3.5.1
   succinate(2-) + Ubiquinone ⇌ Ubiquinol + fumarate(2-)  (intracellular)
   Genes: Tcr_2028 or Tcr_2029 or Tcr_2030 or Tcr_2031
   KEGG R02164